One subsystem of EMBL GEMs Rubrobacter xylanophilus DSM 9941, a genome-scale metabolic model of Rubrobacter xylanophilus DSM 9941: 13 reactions and 19 genes.
The model file names no subsystems; reactions are grouped by the subsystem or pathway that their identifiers have in BiGG, VMH, KEGG or MetaCyc, so a group may be only a fragment of its pathway.

- L-Aspartate + ATP ⇌ 4-Phospho-L-aspartate + ADP in the cytosol. Aspartate kinase (EC 2.7.2.4), encoded by WP_011564074.1 or WP_041328008.1 or WP_083759939.1.
- L-Aspartate 4-semialdehyde + NADP+ + Phosphate ⇌ 4-Phospho-L-aspartate + H+ + NADPH in the cytosol. Aspartate-semialdehyde dehydrogenase (EC 1.2.1.11), encoded by WP_041328127.1.
- L-Allo-threonine + NADP+ ⇌ L-2-Amino-3-oxobutanoate + H+ + NADPH in the cytosol. L-allo-threonine dehydrogenase (EC 1.1.1.381), encoded by WP_011565392.1.
- L-Homoserine + NADP+ ⇌ L-Aspartate 4-semialdehyde + H+ + NADPH in the cytosol. Homoserine dehydrogenase (NADPH) (EC 1.1.1.3), encoded by WP_083759939.1.
- L-Aspartate 4-semialdehyde + Pyruvate → 2,3-Dihydrodipicolinate + H+ + 2 H2O in the cytosol. Dihydrodipicolinate synthase, encoded by WP_011563095.1 or WP_011563319.1 or WP_011565202.1.
- 2,3-Dihydrodipicolinate + H+ + NADPH → NADP+ + 2,3,4,5-Tetrahydrodipicolinate in the cytosol. Dihydrodipicolinate reductase (NADPH) (EC 1.3.1.26), encoded by WP_083760124.1.
- H2O + Succinyl-CoA + 2,3,4,5-Tetrahydrodipicolinate → CoA + N-Succinyl-2-L-amino-6-oxoheptanedioate in the cytosol. Tetrahydrodipicolinate succinylase (EC 2.3.1.117), encoded by WP_011563072.1.
- 2-Oxoglutarate + N-Succinyl-LL-2,6-diaminoheptanedioate ⇌ L-Glutamate + N-Succinyl-2-L-amino-6-oxoheptanedioate in the cytosol. Succinyldiaminopimelate transaminase (EC 2.6.1.17), encoded by WP_011563073.1 or WP_011565808.1.
- ATP + L-Homoserine → ADP + H+ + O-Phospho-L-homoserine in the cytosol. Homoserine kinase (EC 2.7.1.39), encoded by WP_011566036.1.
- H2O + O-Phospho-L-homoserine → Phosphate + L-Threonine in the cytosol. Threonine synthase (EC 4.2.3.1), encoded by WP_011566035.1.
- H2O + N-Succinyl-LL-2,6-diaminoheptanedioate → LL-2,6-Diaminoheptanedioate + Succinate in the cytosol. Succinyl-diaminopimelate desuccinylase (EC 3.5.1.18), encoded by WP_011563071.1 or WP_011564020.1 or WP_083759980.1.
- LL-2,6-Diaminoheptanedioate ⇌ Meso-2,6-Diaminoheptanedioate in the cytosol. Diaminopimelate epimerase (EC 5.1.1.7), encoded by WP_011563093.1.
- Meso-2,6-Diaminoheptanedioate + H+ → CO2 + L-Lysine in the cytosol. Diaminopimelate decarboxylase (EC 4.1.1.20), encoded by WP_011563074.1.

Subsystem: Threonine and Lysine Metabolism